Path2Models BMID000000140715: Isoquinoline alkaloid biosynthesis
Organism: Mobiluncus curtisii (strain ATCC 43063 / DSM 2711 / V125)
2 reactions and 2 genes.
The model assigns no subsystems; reactions are grouped by the KEGG pathway of their KEGG reaction, so a group may be only a fragment of its pathway. Arrows are two-way because the pipeline did not curate directions.

- 2-oxoglutarate + L-tyrosine zwitterion ⇌ 3-(4-hydroxyphenyl)pyruvate + L-glutamate in the intracellular. L-tyrosine:2-oxoglutarate aminotransferase (EC 2.6.1.1, 2.6.1.5, 2.6.1.57, 2.6.1.9), encoded by HMPREF0573_RS09055 or MetaCyc_GH17_730_MONOMER.
- H(+) + H2O + dioxygen + L-tyrosine zwitterion ⇌ H(+) + NH4(+) + 3-(4-hydroxyphenyl)pyruvate + hydrogen peroxide in the intracellular. L-Tyrosine:oxygen oxidoreductase (deaminating) (EC 1.4.3.2), encoded by HMPREF0573_RS09055.